Path2Models BMID000000142696: Purine metabolism
Organism: Candidatus Carsonella ruddii CS isolate Thao2000
6 reactions and 7 genes.
The model assigns no subsystems; reactions are grouped by the KEGG pathway of their KEGG reaction, so a group may be only a fragment of its pathway. Arrows are two-way because the pipeline did not curate directions.

reaction | equation | compartment | EC | gene rule | PMID
ATP:D-ribose-5-phosphate diphosphotransferase | H(+) + AMP + 5-phosphoribosyl diphosphate ⇌ ATP + D-ribose 5-phosphate | intracellular | 2.7.6.1 | A33Y_051 | -
IMP:L-aspartate ligase (GDP-forming) | H(+) + IMP(2-) + L-aspartate(1-) + GTP ⇌ 2 H(+) + GDP(2-) + N(6)-(1,2-dicarboxylatoethyl)-AMP(4-) + phosphate | intracellular | 6.3.4.4 | A33Y_034 | -
ATP:polynucleotide adenylyltransferase | ATP + A 3'-phosphopolynucleotide ⇌ diphosphate(3-) + A 3'-phosphopolynucleotide | intracellular | 2.7.7.19, 2.7.7.48, 2.7.7.6 | A33Y_0171 or A33Y_0197 or A33Y_0198 | -
GTP:RNA guanylyltransferase (DNA-directed) | A 3'-phosphopolynucleotide + GTP ⇌ diphosphate(3-) + A 3'-phosphopolynucleotide | intracellular | 2.7.7.48, 2.7.7.6 | A33Y_0171 or A33Y_0197 or A33Y_0198 | -
Deoxyadenosine 5'-triphosphate:DNA deoxynucleotidyltransferase (DNA-directed) | diphosphate(3-) + DNA ⇌ dATP + DNA | intracellular | 2.7.7.7 | A33Y_0115 or A33Y_022 | -
Deoxyguanosine 5'-triphosphate:DNA deoxynucleotidyltransferase (DNA-directed) | diphosphate(3-) + DNA ⇌ dGTP(3-) + DNA | intracellular | 2.7.7.7 | A33Y_0115 or A33Y_022 | -